Amino Acid Metabolism in an organism or community that the file does not name
Subsystem of YT_bin_21_pep (JianfengLiu1/Biohydrogen_GEMs_iMeta), a genome-scale metabolic model of an organism or community that the file does not name. It holds 19 reactions and 4 genes.
The model file names no subsystems; reactions are grouped by the subsystem or pathway that their identifiers have in BiGG, VMH, KEGG or MetaCyc, so a group may be only a fragment of its pathway.

- O-Acetyl-L-serine + Reduced thioredoxin + Thiosulfate -> Acetate + L-Cysteine + Sulfite + Oxidized thioredoxin + H+ in the cytosol. O3-Acetyl-L-serine acetate-lyase (adding hydrogen sulfide), encoded by YT_bin_21_GM000881.
- Gly asn L + H2O <-> L-Asparagine + Glycine in the cytosol. Aminopeptidase, encoded by YT_bin_21_GM000133.
- Gly-Phe + H2O <-> Glycine + L-Phenylalanine + H+ in the cytosol. Gly-Phe aminopeptidase, encoded by YT_bin_21_GM000133.
- Gly-Tyr + H2O <-> Glycine + L-Tyrosine + H+ in the cytosol. Gly-Try aminopeptidase, encoded by YT_bin_21_GM000133.
- H2O + H+ + Met L ala L C8H16N2O3S <-> L-Alanine + L-Methionine in the cytosol. Aminopeptidase, encoded by YT_bin_21_GM000133.
- Ala-L-Thr-L + H2O <-> L-Alanine + L-Threonine in the cytosol. Aminopeptidase, encoded by YT_bin_21_GM000133.
- Ala-Leu + H2O <-> L-Alanine + L-Leucine in the cytosol. Aminopeptidase, encoded by YT_bin_21_GM000133.
- H2O + L-Threonine O-3-phosphate <-> Phosphate + L-Threonine in the cytosol. Phospho-threonine phosphatase, encoded by YT_bin_21_GM000786.
- H2O + Proline-histidine-glutamine tripeptide -> L-Glutamate + L-Histidine + L-Proline in the cytosol. Aminopeptidase, encoded by YT_bin_21_GM000133.
- N2-Acetyl-L-ornithine + L-Glutamate <-> N-Acetyl-L-glutamate + Ornithine in the cytosol. Ornithine transacetylase (EC 2.3.1.35), no gene assigned.
- N-Acetyl-L-glutamate + ATP + H+ -> N-Acetyl-L-glutamyl 5-phosphate + ADP in the cytosol. Acetylglutamate kinase, no gene assigned.
- Carbamoyl phosphate + Ornithine <-> L-Citrulline + H+ + Phosphate in the cytosol. Ornithine carbamoyltransferase, encoded by YT_bin_21_GM001234.
- L-Aspartate + ATP + L-Citrulline -> AMP + N(omega)-(L-Arginino)succinate + Diphosphate in the cytosol. Argininosuccinate synthase, reversible, no gene assigned.
- L-Homoserine + O-Phospho-L-serine -> O-Phospho-L-homoserine + L-Serine in the cytosol. Phosphoserine:homoserine phosphotransferase, no gene assigned.
- Acetyl-CoA + H2O + Pyruvate -> Citramalate + CoA + H+ in the cytosol. Citramalate synthase, no gene assigned.
- Citramalate <-> Citraconate + H2O in the cytosol. Citramalate dehydratase, no gene assigned.
- Citraconate + H2O <-> D-erythro-3-Methylmalate in the cytosol. 3-methylmalate hydratase (EC 4.2.1.35), no gene assigned.
- H2O + 1-(5-Phosphoribosyl)-ATP -> Diphosphate + 1-(5-Phosphoribosyl)-AMP in the cytosol. Phosphoribosyl-ATP pyrophosphatase, no gene assigned.
- ATP + Shikimate -> ADP + Shikimate 5-phosphate in the cytosol. Shikimate kinase, no gene assigned.

Genes: YT_bin_21_GM000881, YT_bin_21_GM000133, YT_bin_21_GM001234, YT_bin_21_GM000786